One subsystem of AGORA2 Acinetobacter baumannii AB4A3, a genome-scale metabolic model of Acinetobacter baumannii AB4A3, version 2.01: 3 reactions and 4 genes.

- 6,7-dihydrobiopterin + H+ + NADH -> NAD+ + 5,6,7,8-tetrahydrobiopterin in the cytosol. 6, 7-Dihydropteridine Reductase (EC 1.5.1.34), encoded by B821_RS0103780 or B821_RS0118815.
- GTP + H2O -> 7,8-dihydroneopterin 3-triphosphate(4-) + Formate + H+ in the cytosol. GTP Cyclohydrolase I (EC 3.5.4.16), encoded by 1222032.3.2585_2.peg or 1222032.3.3095_1.peg.
- 6,7-dihydrobiopterin + H+ + NADPH -> NADP+ + 5,6,7,8-tetrahydrobiopterin in the cytosol. NADPH:6, 7-Dihydropteridine Oxidoreductase Ec:1.5.1.34, encoded by B821_RS0103780 or B821_RS0118815.

Subsystem: Tetrahydrobiopterin metabolism